A KEGG organism pathway
Organism: Oricola thermophila (Prokaryotes > Bacteria > Alphaproteobacteria > Oricola) (part 5 of 8)
The steps and any description are KEGG's general ones. This genome's genes are matched to them by orthology.

Reaction sequence 74 (genes listed for only part of it)
1. L-Methionine <=> S-Adenosyl-L-methionine. Orthophosphate + Diphosphate + S-Adenosyl-L-methionine <=> ATP + L-Methionine + H2O (R00177, EC 2.5.1.6). Catalysed by S-adenosylmethionine synthetase: HTY61_14300.
2. S-Adenosyl-L-methionine <=> S-Adenosyl-L-homocysteine. S-Adenosyl-L-methionine + DNA cytosine <=> S-Adenosyl-L-homocysteine + 5-Methylcytosine in DNA (R04858, EC 2.1.1.37). Catalysed by DNA (cytosine-5)-methyltransferase 1: dcm (HTY61_04875), HTY61_17155, HTY61_18340.
3. S-Adenosyl-L-homocysteine <=> L-Homocysteine. S-Adenosyl-L-homocysteine + H2O <=> Adenosine + L-Homocysteine (R00192, EC 3.13.2.1). Catalysed by adenosylhomocysteinase: HTY61_15750.
4. L-Serine + L-Homocysteine <=> L-Cystathionine. Reaction R01290. No gene is listed for this step.

Reaction sequence 75 (genes listed for only part of it)
1. D-Ribulose 5-phosphate <=> D-Arabinose 5-phosphate. D-Arabinose 5-phosphate <=> D-Ribulose 5-phosphate (R01530, EC 5.3.1.13). Catalysed by arabinose-5-phosphate isomerase: HTY61_19015.
2. D-Arabinose 5-phosphate <=> 3-Deoxy-D-manno-octulosonate 8-phosphate. 3-Deoxy-D-manno-octulosonate 8-phosphate + Orthophosphate <=> Phosphoenolpyruvate + D-Arabinose 5-phosphate + H2O (R03254, EC 2.5.1.55). Catalysed by 2-dehydro-3-deoxyphosphooctonate aldolase (KDO 8-P synthase): kdsA (HTY61_06840).
3. 3-Deoxy-D-manno-octulosonate 8-phosphate <=> 3-Deoxy-D-manno-octulosonate. Reaction R03350. No gene is listed for this step.
4. 3-Deoxy-D-manno-octulosonate <=> CMP-3-deoxy-D-manno-octulosonate. CTP + 3-Deoxy-D-manno-octulosonate <=> Diphosphate + CMP-3-deoxy-D-manno-octulosonate (R03351, EC 2.7.7.38). Catalysed by 3-deoxy-manno-octulosonate cytidylyltransferase (CMP-KDO synthetase): HTY61_13805.

Reaction sequence 76 (genes listed for only part of it)
1. 3,4-Dihydroxyphenylacetate <=> 2-Hydroxy-5-carboxymethylmuconate semialdehyde. 3,4-Dihydroxyphenylacetate + Oxygen <=> 2-Hydroxy-5-carboxymethylmuconate semialdehyde (R03303, EC 1.13.11.15). Catalysed by 3,4-dihydroxyphenylacetate 2,3-dioxygenase: hpaD (HTY61_18515).
2. 2-Hydroxy-5-carboxymethylmuconate semialdehyde <=> 5-Carboxymethyl-2-hydroxymuconate. 2-Hydroxy-5-carboxymethylmuconate semialdehyde + NAD+ + H2O <=> 5-Carboxymethyl-2-hydroxymuconate + NADH + H+ (R04418, EC 1.1.1.312, 1.2.1.60). Catalysed by 5-carboxymethyl-2-hydroxymuconic-semialdehyde dehydrogenase: hpaE (HTY61_18520); 2-hydroxy-4-carboxymuconate semialdehyde hemiacetal dehydrogenase: HTY61_00110.
3. 5-Carboxymethyl-2-hydroxymuconate <=> 5-Carboxy-2-oxohept-3-enedioate (R04379, EC 5.3.3.10). Catalysed by 5-carboxymethyl-2-hydroxymuconate isomerase: HTY61_18525.
4. 5-Carboxy-2-oxohept-3-enedioate <=> 2-Hydroxyhepta-2,4-dienedioate. Reaction R04380. No gene is listed for this step.
5. 2-Hydroxyhepta-2,4-dienedioate <=> 2-Oxohept-3-enedioate. Reaction R04134. No gene is listed for this step.

Reaction sequence 77 (genes listed for only part of it)
1. Pyruvate <=> (R)-2-Methylmalate. Reaction R07399. No gene is listed for this step.
2. (R)-2-Methylmalate <=> 2-Methylmaleate. (R)-2-Methylmalate <=> 2-Methylmaleate + H2O (R03896, EC 4.2.1.35). Catalysed by 3-isopropylmalate/(R)-2-methylmalate dehydratase large subunit: leuC; 3-isopropylmalate/(R)-2-methylmalate dehydratase small subunit: leuD.
3. 2-Methylmaleate <=> D-erythro-3-Methylmalate. 2-Methylmaleate + H2O <=> D-erythro-3-Methylmalate (R03898, EC 4.2.1.35). Catalysed by 3-isopropylmalate/(R)-2-methylmalate dehydratase large subunit: leuC; 3-isopropylmalate/(R)-2-methylmalate dehydratase small subunit: leuD.
4. D-erythro-3-Methylmalate <=> 2-Oxobutanoate. 2-Oxobutanoate + CO2 + NADH + H+ <=> D-erythro-3-Methylmalate + NAD+ (R00994, EC 1.1.1.85). Catalysed by 3-isopropylmalate dehydrogenase: HTY61_11905, leuB.

Reaction sequence 78 (genes listed for only part of it)
1. S,S-Dimethyl-beta-propiothetin <=> 3-(Methylthio)propanoate. Reaction R10333. No gene is listed for this step.
2. 3-(Methylthio)propanoate <=> 3-(Methylthio)propanoyl-CoA. ATP + 3-(Methylthio)propanoate + CoA <=> AMP + Diphosphate + 3-(Methylthio)propanoyl-CoA (R10820, EC 6.2.1.44). Catalysed by 3-(methylthio)propionyl---CoA ligase: HTY61_01480, HTY61_15205.
3. 3-(Methylthio)propanoyl-CoA <=> 3-(Methylthio)acryloyl-CoA. 3-(Methylthio)propanoyl-CoA + Acceptor <=> 3-(Methylthio)acryloyl-CoA + Reduced acceptor (R11130, EC 1.3.99.41). Catalysed by 3-(methylsulfanyl)propanoyl-CoA dehydrogenase: HTY61_10815, HTY61_13150.
4. 3-(Methylthio)acryloyl-CoA <=> Methanethiol + Acetaldehyde. 3-(Methylthio)acryloyl-CoA + 2 H2O <=> Acetaldehyde + Methanethiol + CoA + CO2 (R10936, EC 4.2.1.155). Catalysed by (methylthio)acryloyl-CoA hydratase: HTY61_05125.

Reaction sequence 79 (genes listed for only part of it)
1. 1,6-Anhydro-N-acetyl-beta-muramate <=> N-Acetylmuramic acid 6-phosphate. ATP + 1,6-Anhydro-N-acetyl-beta-muramate + H2O <=> ADP + N-Acetylmuramic acid 6-phosphate (R12755, EC 2.7.1.170). Catalysed by anhydro-N-acetylmuramic acid kinase: HTY61_04690.
2. N-Acetylmuramic acid 6-phosphate <=> N-Acetylmuramate. Reaction R11785. No gene is listed for this step.
3. N-Acetylmuramate <=> N-Acetylmuramic acid alpha-1-phosphate. N-Acetylmuramate + ATP <=> N-Acetylmuramic acid alpha-1-phosphate + ADP (R11024, EC 2.7.1.221). Catalysed by N-acetylmuramate 1-kinase: tsaE (HTY61_15740).
4. N-Acetylmuramic acid alpha-1-phosphate <=> UDP-N-acetylmuramate. N-Acetylmuramic acid alpha-1-phosphate + UTP <=> UDP-N-acetylmuramate + Diphosphate (R11025, EC 2.7.7.99). Catalysed by N-acetyl-alpha-D-muramate 1-phosphate uridylyltransferase: HTY61_15735.

Reaction sequence 80 (genes listed for only part of it)
1. Dimethylallyl diphosphate + Isopentenyl diphosphate <=> Geranyl diphosphate. Dimethylallyl diphosphate + Isopentenyl diphosphate <=> Diphosphate + Geranyl diphosphate (R01658, EC 2.5.1.1). Catalysed by farnesyl diphosphate synthase: HTY61_16005.
2. Geranyl diphosphate + Isopentenyl diphosphate <=> trans,trans-Farnesyl diphosphate. Geranyl diphosphate + Isopentenyl diphosphate <=> Diphosphate + trans,trans-Farnesyl diphosphate (R02003, EC 2.5.1.10). Catalysed by farnesyl diphosphate synthase: HTY61_16005.
3. trans,trans-Farnesyl diphosphate + Isopentenyl diphosphate <=> Geranylgeranyl diphosphate. Reaction R02061. No gene is listed for this step.

Reaction sequence 81 (genes listed for only part of it)
1. D-Galactose <=> alpha-D-Galactose (R10619, EC 5.1.3.3). Catalysed by aldose 1-epimerase: HTY61_02555.
2. alpha-D-Galactose <=> alpha-D-Galactose 1-phosphate. Reaction R01092. No gene is listed for this step.
3. alpha-D-Galactose 1-phosphate + UDP-glucose <=> UDP-alpha-D-galactose + D-Glucose 1-phosphate. Reaction R00955. No gene is listed for this step.
4. UDP-alpha-D-galactose <=> UDP-glucose. UDP-glucose <=> UDP-alpha-D-galactose (R00291, EC 5.1.3.2). Catalysed by UDP-glucose 4-epimerase: galE (HTY61_07790), HTY61_14640.

Reaction sequence 82
1. Starch <=> D-Glucose 1-phosphate. Starch + Orthophosphate <=> Amylose + D-Glucose 1-phosphate (R02111, EC 2.4.1.1). Catalysed by glycogen phosphorylase: HTY61_14590; 4-alpha-glucanotransferase: malQ (HTY61_14565).
2. D-Glucose 1-phosphate <=> D-Glucose 6-phosphate (R08639, EC 5.4.2.2). Catalysed by phosphoglucomutase: HTY61_14560; phosphomannomutase / phosphoglucomutase: HTY61_09675.

Further reactions
  3-Hydroxypropionyl-CoA <=> Propenoyl-CoA. 3-Hydroxypropionyl-CoA <=> Propenoyl-CoA + H2O (R03045, EC 4.2.1.116, 4.2.1.17). Catalysed by enoyl-CoA hydratase: HTY61_00170, HTY61_14170; 3-hydroxyacyl-CoA dehydrogenase / enoyl-CoA hydratase / 3-hydroxybutyryl-CoA epimerase: HTY61_13170; 3-hydroxypropionyl-coenzyme A dehydratase: HTY61_07290.
  Propenoyl-CoA <=> Propanoyl-CoA. Propanoyl-CoA + NADP+ <=> Propenoyl-CoA + NADPH + H+ (R00919, EC 1.3.1.-). Catalysed by acrylyl-CoA reductase (NADPH): HTY61_14415.
  Acetoacetyl-CoA <=> (R)-3-Hydroxybutanoyl-CoA. (R)-3-Hydroxybutanoyl-CoA + NADP+ <=> Acetoacetyl-CoA + NADPH + H+ (R01977, EC 1.1.1.36). Catalysed by acetoacetyl-CoA reductase: phbB (HTY61_17460).
  (2S)-Ethylmalonyl-CoA <=> (2R)-Ethylmalonyl-CoA (R09979, EC 5.1.99.1). Catalysed by methylmalonyl-CoA/ethylmalonyl-CoA epimerase: mce.
  2-Oxoglutarate <=> L-Glutamate. L-Glutamate + NADP+ + H2O <=> 2-Oxoglutarate + Ammonia + NADPH + H+ (R00248, EC 1.4.1.13). Catalysed by glutamate synthase (NADPH) large chain: gltB (HTY61_18880); glutamate synthase (NADPH) small chain: HTY61_18890.
  5'-Methylthioadenosine <=> 5-Methylthio-D-ribose. 5'-Methylthioadenosine + H2O <=> Adenine + 5-Methylthio-D-ribose (R01401, EC 3.2.2.9). Catalysed by adenosylhomocysteine nucleosidase: HTY61_11030.
  5'-Methylthioadenosine <=> S-Methyl-5-thio-D-ribose 1-phosphate. 5'-Methylthioadenosine + Orthophosphate <=> Adenine + S-Methyl-5-thio-D-ribose 1-phosphate (R01402, EC 2.4.2.28). Catalysed by purine-nucleoside/S-methyl-5'-thioadenosine phosphorylase / adenosine deaminase: pgeF.
  Geranylgeranyl diphosphate <=> Prephytoene diphosphate. 2 Geranylgeranyl diphosphate <=> Diphosphate + Prephytoene diphosphate (R02065, EC 2.5.1.32). Catalysed by 15-cis-phytoene synthase: HTY61_04415.
  Prephytoene diphosphate <=> 15-cis-Phytoene. Prephytoene diphosphate <=> Diphosphate + 15-cis-Phytoene (R04218, EC 2.5.1.32). Catalysed by 15-cis-phytoene synthase: HTY61_04415.
  (5S,6S)-6-Amino-5-hydroxycyclohexa-1,3-diene-1-carboxylate <=> (1R,6S)-6-Amino-5-oxocyclohex-2-ene-1-carboxylate (R09707, EC 5.3.3.17). Catalysed by trans-2,3-dihydro-3-hydroxyanthranilate isomerase: HTY61_01780.
  5-Oxopentanoate <=> Glutarate. 5-Oxopentanoate + NAD+ + H2O <=> Glutarate + NADH + H+ (R02401, EC 1.2.1.20). Catalysed by succinate-semialdehyde dehydrogenase / glutarate-semialdehyde dehydrogenase: HTY61_12365.
  Glutarate <=> Glutaryl-CoA. Glutarate + Succinyl-CoA <=> Glutaryl-CoA + Succinate (R13035, EC 2.8.3.-). Catalysed by glutaryl-CoA transferase: HTY61_08610, HTY61_11440, HTY61_16965.
  Glutaryl-CoA <=> Crotonoyl-CoA. Glutaryl-CoA + Electron-transferring flavoprotein <=> Crotonoyl-CoA + Reduced electron-transferring flavoprotein + CO2 (R02488, EC 1.3.8.6). Catalysed by glutaryl-CoA dehydrogenase: HTY61_03270, HTY61_16960, HTY61_17820.
  L-Lysine <=> D-Lysine (R00460, EC 5.1.1.10). Catalysed by amino-acid racemase: HTY61_16785.
  D-Lysine <=> 6-Amino-2-oxohexanoate (R13034). Catalysed by D-lysine oxidase: HTY61_16955.
  Hydroxypyruvate <=> D-Glycerate. D-Glycerate + NAD+ <=> Hydroxypyruvate + NADH + H+ (R01388, EC 1.1.1.26, 1.1.1.81). Catalysed by glyoxylate reductase: HTY61_14200; glyoxylate/hydroxypyruvate reductase: HTY61_13840.
  D-Glycerate <=> 2-Phospho-D-glycerate. D-Glycerate + ATP <=> 2-Phospho-D-glycerate + ADP (R08572, EC 2.7.1.165). Catalysed by glycerate 2-kinase: HTY61_17905.
  2-Phosphoglycolate <=> Glycolate. 2-Phosphoglycolate + H2O <=> Glycolate + Orthophosphate (R01334, EC 3.1.3.18). Catalysed by phosphoglycolate phosphatase: gph (HTY61_03600), HTY61_03800.
  Glycolate + Oxygen <=> Glyoxylate + Hydrogen peroxide (R00475, EC 1.1.3.15). Catalysed by glycolate dehydrogenase FAD-linked subunit: HTY61_12650; glycolate dehydrogenase FAD-binding subunit: glcE (HTY61_12645); glycolate dehydrogenase iron-sulfur subunit: glcF (HTY61_12635).
  Hydroxypyruvate <=> D-Glycerate. D-Glycerate + NADP+ <=> Hydroxypyruvate + NADPH + H+ (R01392, EC 1.1.1.79, 1.1.1.81). Catalysed by glyoxylate/hydroxypyruvate reductase: HTY61_13840.
  4-Amino-5-hydroxymethyl-2-methylpyrimidine diphosphate + 2-(2-Carboxy-4-methylthiazol-5-yl)ethyl phosphate <=> Thiamin monophosphate. 4-Amino-5-hydroxymethyl-2-methylpyrimidine diphosphate + 2-(2-Carboxy-4-methylthiazol-5-yl)ethyl phosphate <=> Thiamin monophosphate + Diphosphate + CO2 (R10712, EC 2.5.1.3). Catalysed by thiamine-phosphate pyrophosphorylase: HTY61_19095.
  Demethylmenaquinol <=> Menaquinol. Demethylmenaquinol + S-Adenosyl-L-methionine <=> Menaquinol + S-Adenosyl-L-homocysteine (R09736, EC 2.1.1.163). Catalysed by demethylmenaquinone methyltransferase / 2-methoxy-6-polyprenyl-1,4-benzoquinol methylase: ubiE.
  D-Xylulose <=> D-Xylulose 5-phosphate. ATP + D-Xylulose <=> ADP + D-Xylulose 5-phosphate (R01639, EC 2.7.1.17). Catalysed by xylulokinase: xylB (HTY61_02680).
  trans-Cinnamate <=> cis-3-(3-Carboxyethenyl)-3,5-cyclohexadiene-1,2-diol. trans-Cinnamate + Oxygen + NADH + H+ <=> cis-3-(3-Carboxyethenyl)-3,5-cyclohexadiene-1,2-diol + NAD+ (R06783, EC 1.14.12.19). Catalysed by 3-phenylpropionate/trans-cinnamate dioxygenase ferredoxin reductase component: HTY61_10445.
  trans-3-Hydroxycinnamate <=> trans-2,3-Dihydroxycinnamate. trans-3-Hydroxycinnamate + Oxygen + NADH + H+ <=> trans-2,3-Dihydroxycinnamate + H2O + NAD+ (R06787, EC 1.14.13.127). Catalysed by 3-(3-hydroxy-phenyl)propionate hydroxylase: HTY61_18540.
  Coproporphyrin III <=> Fe-coproporphyrin III. Fe-coproporphyrin III + 2 H+ <=> Coproporphyrin III + Fe2+ (R11329, EC 4.99.1.9). Catalysed by protoporphyrin/coproporphyrin ferrochelatase: HTY61_19000.
  Glycine <=> Iminoglycine. Glycine + Oxygen <=> Iminoglycine + Hydrogen peroxide (R07463, EC 1.4.3.19). Catalysed by glycine oxidase: HTY61_04470.
  D-Mannose 6-phosphate <=> D-Mannose 1-phosphate (R01818, EC 5.4.2.8). Catalysed by phosphomannomutase / phosphoglucomutase: HTY61_09675.
  Oxaloacetate <=> L-Aspartate. L-Aspartate + 2-Oxoglutarate <=> Oxaloacetate + L-Glutamate (R00355, EC 2.6.1.1). Catalysed by aspartate aminotransferase: HTY61_01110.
  Glycine <=> 5-Aminolevulinate. Succinyl-CoA + Glycine <=> 5-Aminolevulinate + CoA + CO2 (R00830, EC 2.3.1.37). Catalysed by 5-aminolevulinate synthase: hemA (HTY61_03345), hemA (HTY61_10400).
  Sirohydrochlorin <=> Siroheme. Siroheme + 2 H+ <=> Fe2+ + Sirohydrochlorin (R02864, EC 4.99.1.4). Catalysed by uroporphyrin-III C-methyltransferase / precorrin-2 dehydrogenase / sirohydrochlorin ferrochelatase: cobA.
  Anthraniloyl-CoA <=> 2-Methylquinolin-4-ol. Anthraniloyl-CoA + 2 Malonyl-CoA <=> 2-Methylquinolin-4-ol + 3 CO2 + 3 CoA (R12049, EC 2.3.1.-). Catalysed by acyl carrier protein: HTY61_08150.
  Indoleglycerol phosphate <=> Indole. Indoleglycerol phosphate <=> Indole + D-Glyceraldehyde 3-phosphate (R02340, EC 4.2.1.20). Catalysed by tryptophan synthase alpha chain: HTY61_15705; tryptophan synthase beta chain: trpB.
  Nitrite <=> Nitric oxide. Nitric oxide + H2O + Ferricytochrome c <=> Nitrite + Ferrocytochrome c + H+ (R00783, EC 1.7.2.1). Catalysed by nitrite reductase (NO-forming): nirK (HTY61_09425).
  Nitrite <=> Nitric oxide. Nitric oxide + H2O + Oxidized azurin <=> Nitrite + Reduced azurin + H+ (R00785, EC 1.7.2.1). Catalysed by nitrite reductase (NO-forming): nirK.
  Acetate <=> Acetyl phosphate. ATP + Acetate <=> ADP + Acetyl phosphate (R00315, EC 2.7.2.1). Catalysed by acetate kinase: HTY61_03180.
  Acetate <=> Acetyl-CoA. ATP + Acetate + CoA <=> AMP + Diphosphate + Acetyl-CoA (R00235, EC 6.2.1.1). Catalysed by acetyl-CoA synthetase: acs (HTY61_17375), HTY61_18075.
  L-Gulonate <=> L-Gulono-1,4-lactone. L-Gulono-1,4-lactone + H2O <=> L-Gulonate (R02933, EC 3.1.1.17). Catalysed by gluconolactonase: HTY61_11625.
  5,10-Methylenetetrahydrofolate <=> 5-Methyltetrahydrofolate. 5-Methyltetrahydrofolate + NAD+ <=> 5,10-Methylenetetrahydrofolate + NADH + H+ (R07168, EC 1.5.1.54). Catalysed by methylenetetrahydrofolate reductase (NADH): HTY61_01860, HTY61_02125, metF (HTY61_07905).
  Thiamine <=> Thiamin diphosphate. ATP + Thiamine <=> AMP + Thiamin diphosphate (R00619, EC 2.7.6.2). Catalysed by thiamine pyrophosphokinase: HTY61_17480.
  2-trans,6-trans-Farnesal <=> Farnesoic acid. 2-trans,6-trans-Farnesal + NAD+ + H2O <=> Farnesoic acid + NADH + H+ (R08146, EC 1.2.1.3). Catalysed by aldehyde dehydrogenase (NAD+): HTY61_05285, HTY61_07475, HTY61_08405, HTY61_12915, HTY61_14255.
  Maleamate <=> Maleic acid. Maleic acid + Ammonia <=> Maleamate + H2O (R03540, EC 3.5.1.107). Catalysed by maleamate amidohydrolase: HTY61_12055.
  Starch <=> Maltodextrin. Starch + n H2O <=> (n+1) Maltodextrin (R11261, EC 3.2.1.68). Catalysed by isoamylase: glgX (HTY61_14570).
  L-Threonine <=> 2-Oxobutanoate. L-Threonine <=> 2-Oxobutanoate + Ammonia (R00996, EC 4.3.1.19). Catalysed by threonine dehydratase: ilvA.
  S-Adenosyl-L-homocysteine <=> S-Ribosyl-L-homocysteine. S-Adenosyl-L-homocysteine + H2O <=> S-Ribosyl-L-homocysteine + Adenine (R00194, EC 3.2.2.9). Catalysed by adenosylhomocysteine nucleosidase: HTY61_11030.
  L-Serine <=> O-Acetyl-L-serine. L-Serine + Acetyl-CoA <=> O-Acetyl-L-serine + CoA (R00586, EC 2.3.1.30). Catalysed by serine O-acetyltransferase: cysE (HTY61_06155).
  Ammonia <=> L-Glutamine. ATP + L-Glutamate + Ammonia <=> ADP + Orthophosphate + L-Glutamine (R00253, EC 6.3.1.2). Catalysed by glutamine synthetase: glnA (HTY61_06920), HTY61_08585, HTY61_12815, HTY61_12875.
  (2R)-3-Sulfolactate <=> 3-Sulfopyruvate. (2R)-3-Sulfolactate + NAD+ <=> 3-Sulfopyruvate + NADH + H+ (R07136, EC 1.1.1.37). Catalysed by malate dehydrogenase: mdh.
  Propanoyl-CoA <=> Propenoyl-CoA. Electron-transferring flavoprotein + Propanoyl-CoA <=> Reduced electron-transferring flavoprotein + Propenoyl-CoA (R04432, EC 1.3.8.1). Catalysed by butyryl-CoA dehydrogenase: HTY61_17845.
  3-Oxopropanoate <=> Acetyl-CoA. 3-Oxopropanoate + CoA + NAD+ <=> Acetyl-CoA + CO2 + NADH + H+ (R00705, EC 1.2.1.18, 1.2.1.27). Catalysed by malonate-semialdehyde dehydrogenase (acetylating) / methylmalonate-semialdehyde dehydrogenase: HTY61_00190, HTY61_03215.
  3-Oxopropanoate <=> Acetyl-CoA. 3-Oxopropanoate + CoA + NADP+ <=> Acetyl-CoA + CO2 + NADPH + H+ (R00706, EC 1.2.1.18). Catalysed by malonate-semialdehyde dehydrogenase (acetylating) / methylmalonate-semialdehyde dehydrogenase: HTY61_00190, HTY61_03215.
  Trimethylamine <=> 2-(Methylthio)ethanesulfonate. Trimethylamine + Coenzyme M <=> 2-(Methylthio)ethanesulfonate + Dimethylamine (R09124, EC 2.1.1.250). Catalysed by trimethylamine---corrinoid protein Co-methyltransferase: HTY61_02155, HTY61_02175.
  D-Galacturonate <=> D-Tagaturonate (R01983, EC 5.3.1.12). Catalysed by glucuronate isomerase: uxaC.
  Acetoacetate <=> (R)-3-Hydroxybutanoate. (R)-3-Hydroxybutanoate + NAD+ <=> Acetoacetate + NADH + H+ (R01361, EC 1.1.1.30). Catalysed by 3-hydroxybutyrate dehydrogenase: HTY61_16025, HTY61_17835.
  (Z)-3-Ureidoacrylate peracid <=> (Z)-3-Peroxyaminoacrylate. (Z)-3-Ureidoacrylate peracid + H2O <=> (Z)-3-Peroxyaminoacrylate + Carbamate (R09947, EC 3.5.1.110). Catalysed by ureidoacrylate peracid hydrolase: HTY61_11985.
  3-Aminopropanal <=> beta-Alanine. 3-Aminopropanal + NAD+ + H2O <=> beta-Alanine + NADH + H+ (R00904, EC 1.2.1.3). Catalysed by aldehyde dehydrogenase (NAD+): HTY61_05285, HTY61_07475, HTY61_08405, HTY61_12915, HTY61_14255.
  D-Glucose 1-phosphate <=> CDP-glucose. CTP + D-Glucose 1-phosphate <=> Diphosphate + CDP-glucose (R00956, EC 2.7.7.33). Catalysed by glucose-1-phosphate cytidylyltransferase: HTY61_05475.
  UDP-2-acetamido-2-deoxy-alpha-D-ribo-hex-3-uluronate <=> UDP-2-acetamido-3-amino-2,3-dideoxy-alpha-D-glucuronate. UDP-2-acetamido-2-deoxy-alpha-D-ribo-hex-3-uluronate + L-Glutamate <=> UDP-2-acetamido-3-amino-2,3-dideoxy-alpha-D-glucuronate + 2-Oxoglutarate (R10141, EC 2.6.1.98). Catalysed by UDP-2-acetamido-2-deoxy-ribo-hexuluronate aminotransferase: HTY61_10075.
  1D-myo-Inositol 3-phosphate <=> myo-Inositol. 1D-myo-Inositol 3-phosphate + H2O <=> myo-Inositol + Orthophosphate (R01187, EC 3.1.3.25). Catalysed by myo-inositol-1(or 4)-monophosphatase: HTY61_01195, HTY61_03605, HTY61_12440, HTY61_19110.
  Agmatine <=> Putrescine. Agmatine + H2O <=> Putrescine + Urea (R01157, EC 3.5.3.11). Catalysed by agmatinase: speB (HTY61_07540).
  N4-Acetylaminobutanal <=> 4-Acetamidobutanoate. N4-Acetylaminobutanal + NAD+ + H2O <=> 4-Acetamidobutanoate + NADH + H+ (R05050, EC 1.2.1.3). Catalysed by aldehyde dehydrogenase (NAD+): HTY61_05285, HTY61_07475, HTY61_08405, HTY61_12915, HTY61_14255.
  gamma-L-Glutamylputrescine <=> gamma-Glutamyl-gamma-aminobutyraldehyde. gamma-L-Glutamylputrescine + H2O + Oxygen <=> gamma-Glutamyl-gamma-aminobutyraldehyde + Ammonia + Hydrogen peroxide (R07415, EC 1.4.3.-). Catalysed by gamma-glutamylputrescine oxidase: HTY61_12880.
  2-Oxo-2,3-dihydrofuran-5-acetate <=> 3-Oxoadipate. 2-Oxo-2,3-dihydrofuran-5-acetate + H2O <=> 3-Oxoadipate (R02991, EC 3.1.1.24). Catalysed by 3-oxoadipate enol-lactonase: pcaD (HTY61_03465).
  1-Acyl-sn-glycerol 3-phosphate <=> Phosphatidate. Phosphatidate + CoA <=> 1-Acyl-sn-glycerol 3-phosphate + Acyl-CoA (R02241, EC 2.3.1.51). Catalysed by 1-acyl-sn-glycerol-3-phosphate acyltransferase: HTY61_17590.
  dTDP-4-oxo-6-deoxy-D-glucose <=> dTDP-4-dehydro-beta-L-rhamnose (R06514, EC 5.1.3.13). Catalysed by dTDP-4-dehydrorhamnose 3,5-epimerase: rfbC (HTY61_05465).
  2,5-Dioxopentanoate <=> 2-Oxoglutarate. 2,5-Dioxopentanoate + NADP+ + H2O <=> 2-Oxoglutarate + NADPH + H+ (R00264, EC 1.2.1.26, 1.2.1.3). Catalysed by aldehyde dehydrogenase (NAD+): HTY61_05285, HTY61_07475, HTY61_08405, HTY61_12915, HTY61_14255; 2,5-dioxopentanoate dehydrogenase: HTY61_11665, HTY61_17235.
  (S)-1-Pyrroline-5-carboxylate <=> L-Proline. L-Proline + NAD+ <=> (S)-1-Pyrroline-5-carboxylate + NADH + H+ (R01248, EC 1.5.1.2). Catalysed by pyrroline-5-carboxylate reductase: HTY61_12980, HTY61_17010.
  4-Amino-5-hydroxymethyl-2-methylpyrimidine diphosphate + 4-Methyl-5-(2-phosphooxyethyl)thiazole <=> Thiamin monophosphate. 4-Amino-5-hydroxymethyl-2-methylpyrimidine diphosphate + 4-Methyl-5-(2-phosphooxyethyl)thiazole <=> Diphosphate + Thiamin monophosphate (R03223, EC 2.5.1.3). Catalysed by thiamine-phosphate pyrophosphorylase: HTY61_19095.
  Prephenate <=> 3-(4-Hydroxyphenyl)pyruvate. Prephenate + NAD+ <=> 3-(4-Hydroxyphenyl)pyruvate + CO2 + NADH + H+ (R01728, EC 1.3.1.12). Catalysed by cyclohexadieny/prephenate dehydrogenase: HTY61_17605.
  Succinate semialdehyde <=> Succinate. Succinate semialdehyde + NAD+ + H2O <=> Succinate + NADH + H+ (R00713, EC 1.2.1.16). Catalysed by succinate-semialdehyde dehydrogenase / glutarate-semialdehyde dehydrogenase: HTY61_12365.
  Succinate semialdehyde <=> Succinate. Succinate semialdehyde + NADP+ + H2O <=> Succinate + NADPH + H+ (R00714, EC 1.2.1.16, 1.2.1.79). Catalysed by succinate-semialdehyde dehydrogenase / glutarate-semialdehyde dehydrogenase: HTY61_12365.
  L-Arogenate <=> L-Tyrosine. L-Arogenate + NAD+ <=> L-Tyrosine + CO2 + NADH + H+ (R00732, EC 1.3.1.43). Catalysed by cyclohexadieny/prephenate dehydrogenase: HTY61_17605.
  alpha-D-Glucose 6-phosphate <=> D-Glucose 1-phosphate. D-Glucose 1-phosphate <=> alpha-D-Glucose 6-phosphate (R00959, EC 5.4.2.2). Catalysed by phosphoglucomutase: HTY61_14560; phosphomannomutase / phosphoglucomutase: HTY61_09675.
  4,5-Dihydroxyphthalate <=> 3,4-Dihydroxybenzoate. 4,5-Dihydroxyphthalate <=> 3,4-Dihydroxybenzoate + CO2 (R01635, EC 4.1.1.55). Catalysed by 4,5-dihydroxyphthalate decarboxylase: HTY61_15040.
  L-Ornithine <=> D-Ornithine (R00672, EC 5.1.1.10, 5.1.1.12). Catalysed by ornithine racemase: HTY61_02855; amino-acid racemase: HTY61_16785.
  L-Arogenate <=> L-Phenylalanine. L-Arogenate <=> L-Phenylalanine + H2O + CO2 (R00691, EC 4.2.1.51). Catalysed by prephenate dehydratase: HTY61_13800.
  UDP-glucose <=> UDP-6-sulfoquinovose. UDP-glucose + Sulfite <=> UDP-6-sulfoquinovose + H2O (R05775, EC 3.13.1.1). Catalysed by UDP-sulfoquinovose synthase: HTY61_10060, HTY61_16385.
  L-Ornithine <=> Putrescine. L-Ornithine <=> Putrescine + CO2 (R00670, EC 4.1.1.17). Catalysed by ornithine decarboxylase: HTY61_07895, HTY61_18650.
  Betaine aldehyde <=> Betaine. Betaine aldehyde + NAD+ + H2O <=> Betaine + NADH + 2 H+ (R02565, EC 1.2.1.8). Catalysed by betaine-aldehyde dehydrogenase: betB (HTY61_03550), HTY61_15000.
  Betaine aldehyde <=> Betaine. Betaine aldehyde + NADP+ + H2O <=> Betaine + NADPH + 2 H+ (R02566, EC 1.2.1.8). Catalysed by betaine-aldehyde dehydrogenase: betB, HTY61_15000.
  Hexadecanoic acid <=> Palmitoyl-CoA. ATP + Hexadecanoic acid + CoA <=> AMP + Palmitoyl-CoA + Diphosphate (R01280, EC 6.2.1.3). Catalysed by long-chain-fatty-acid---CoA ligase: HTY61_00215, HTY61_11960, HTY61_13725.
  Ubiquinone + NADH + H+ => Ubiquinol + NAD+. Ubiquinone + NADH + H+ + 4 H+ <=> Ubiquinol + NAD+ + 4 H+ (R11945, EC 7.1.1.2). Catalysed by NADH-quinone oxidoreductase subunit E: nuoE (HTY61_05505), HTY61_05515; NADH-quinone oxidoreductase subunit F: nuoF (HTY61_05510); NADH-quinone oxidoreductase subunit G: HTY61_05520; NADH-quinone oxidoreductase subunit H: nuoH (HTY61_05525); NADH-quinone oxidoreductase subunit I: nuoI (HTY61_05530); NADH-quinone oxidoreductase subunit J: HTY61_05535; NADH-quinone oxidoreductase subunit K: nuoK (HTY61_05540); NADH-quinone oxidoreductase subunit L: nuoL (HTY61_05545); NADH-quinone oxidoreductase subunit M: HTY61_05550; NADH-quinone oxidoreductase subunit N: nuoN (HTY61_05555).
  D-Ribose 5-phosphate <=> 5-Phospho-alpha-D-ribose 1-diphosphate. ATP + D-Ribose 5-phosphate <=> AMP + 5-Phospho-alpha-D-ribose 1-diphosphate (R01049, EC 2.7.6.1). Catalysed by ribose-phosphate pyrophosphokinase: HTY61_00825.
  Thiosulfate <=> Sulfate. Thiosulfate + 5 H2O + 8 Ferricytochrome c <=> 2 Sulfate + 8 Ferrocytochrome c + 10 H+ (R10151). Catalysed by L-cysteine S-thiosulfotransferase: soxA (HTY61_03400); L-cysteine S-thiosulfotransferase: soxX (HTY61_03385); S-sulfosulfanyl-L-cysteine sulfohydrolase: soxB (HTY61_03405); sulfane dehydrogenase subunit SoxC: soxC (HTY61_03410); sulfur-oxidizing protein SoxY: soxY (HTY61_03390); sulfur-oxidizing protein SoxZ: soxZ (HTY61_03395); S-disulfanyl-L-cysteine oxidoreductase SoxD: HTY61_03415.
  Hydrogen sulfide <=> Sulfur. Hydrogen sulfide + 2 Ferricytochrome c <=> Sulfur + 2 Ferrocytochrome c + 2 H+ (R09499, EC 1.8.2.3). Catalysed by sulfide dehydrogenase [flavocytochrome c] flavoprotein chain: HTY61_03425.
  2-Oxoadipate <=> Glutaryl-CoA. 2-Oxoadipate + CoA + NAD+ <=> Glutaryl-CoA + CO2 + NADH + H+ (R01933, EC 1.2.1.-). Catalysed by dihydrolipoyl dehydrogenase: lpdA, HTY61_16600; 2-oxoglutarate dehydrogenase E2 component (dihydrolipoamide succinyltransferase): odhB.
  6-Deoxy-6-sulfo-D-fructose <=> 6-Deoxy-6-sulfo-D-fructose 1-phosphate. ATP + 6-Deoxy-6-sulfo-D-fructose <=> ADP + 6-Deoxy-6-sulfo-D-fructose 1-phosphate (R10970, EC 2.7.1.184). Catalysed by sulfofructose kinase: HTY61_17270.
  Malonyl-[acyl-carrier protein] + Hexadecanoyl-[acp] <=> 3-Oxostearoyl-[acp]. Hexadecanoyl-[acp] + Malonyl-[acyl-carrier protein] <=> 3-Oxostearoyl-[acp] + Acyl-carrier protein + CO2 (R07762, EC 2.3.1.179, 2.3.1.41). Catalysed by 3-oxoacyl-[acyl-carrier-protein] synthase I: fabB; 3-oxoacyl-[acyl-carrier-protein] synthase II: HTY61_02540, HTY61_02545, fabF.
  3-Oxostearoyl-[acp] <=> (3R)-3-Hydroxyoctadecanoyl-[acyl-carrier protein]. 3-Oxostearoyl-[acp] + NADPH + H+ <=> (3R)-3-Hydroxyoctadecanoyl-[acyl-carrier protein] + NADP+ (R07763, EC 1.1.1.100). Catalysed by 3-oxoacyl-[acyl-carrier protein] reductase: HTY61_00390, HTY61_03885, fabG, HTY61_12905.
  (3R)-3-Hydroxyoctadecanoyl-[acyl-carrier protein] <=> (2E)-Octadecenoyl-[acp]. (3R)-3-Hydroxyoctadecanoyl-[acyl-carrier protein] <=> (2E)-Octadecenoyl-[acp] + H2O (R07764, EC 2.3.1.-, 4.2.1.-). Catalysed by 3-hydroxyacyl-[acyl-carrier-protein] dehydratase: fabZ.
  (2E)-Octadecenoyl-[acp] <=> Octadecanoyl-[acyl-carrier protein]. (2E)-Octadecenoyl-[acp] + NADH + H+ <=> Octadecanoyl-[acyl-carrier protein] + NAD+ (R07765, EC 1.3.1.9). Catalysed by enoyl-[acyl-carrier protein] reductase I: fabI.
  Retinol <=> Retinal. Retinol + NAD+ <=> Retinal + NADH + H+ (R02124, EC 1.1.1.1). Catalysed by S-(hydroxymethyl)glutathione dehydrogenase / alcohol dehydrogenase: HTY61_01025, HTY61_04505.
  CoA <=> Acyl-carrier protein. CoA + Apo-[acyl-carrier protein] <=> Adenosine 3',5'-bisphosphate + Acyl-carrier protein (R01625, EC 2.7.8.7). Catalysed by holo-[acyl-carrier protein] synthase: HTY61_08470.
  Pantetheine 4'-phosphate <=> Dephospho-CoA. Dephospho-CoA + H2O <=> Pantetheine 4'-phosphate + AMP (R03036, EC 3.6.1.9). Catalysed by nucleoside triphosphate diphosphatase: mazG (HTY61_06705).
  Acetoacetyl-CoA <=> Acetoacetate. ATP + Acetoacetate + CoA <=> AMP + Diphosphate + Acetoacetyl-CoA (R01357, EC 6.2.1.16). Catalysed by acetoacetyl-CoA synthetase: HTY61_12780.
  Acetoacetyl-CoA <=> (S)-3-Hydroxybutanoyl-CoA. (S)-3-Hydroxybutanoyl-CoA + NADP+ <=> Acetoacetyl-CoA + NADPH + H+ (R01976, EC 1.1.1.157). Catalysed by 3-hydroxybutyryl-CoA dehydrogenase: HTY61_17955.
  (S)-3-Hydroxybutanoyl-CoA <=> (R)-3-Hydroxybutanoyl-CoA (R03276, EC 5.1.2.3). Catalysed by 3-hydroxyacyl-CoA dehydrogenase / enoyl-CoA hydratase / 3-hydroxybutyryl-CoA epimerase: HTY61_13170.
  (R)-3-Hydroxybutanoyl-CoA <=> Poly-beta-hydroxybutyrate. n (R)-3-Hydroxybutanoyl-CoA <=> Poly-beta-hydroxybutyrate + n CoA (R04254, EC 2.3.1.304). Catalysed by poly[(R)-3-hydroxyalkanoate] polymerase subunit PhaC: phaC (HTY61_04635).
  Poly-beta-hydroxybutyrate <=> (R)-3-((R)-3-Hydroxybutanoyloxy)butanoate. Poly-beta-hydroxybutyrate + H2O <=> Poly[(R)-3-hydroxybutanoate]x + (R)-3-((R)-3-Hydroxybutanoyloxy)butanoate (R05118, EC 3.1.1.75). Catalysed by poly(3-hydroxybutyrate) depolymerase: HTY61_14070.
  3-Oxopropanoate <=> beta-Alanine. L-Alanine + 3-Oxopropanoate <=> Pyruvate + beta-Alanine (R00907, EC 2.6.1.18). Catalysed by beta-alanine--pyruvate transaminase: HTY61_03210.
  2,5-Dichloro-4-oxohex-2-enedioate <=> 2,5-Dichloro-carboxymethylenebut-2-en-4-olide. 2,5-Dichloro-carboxymethylenebut-2-en-4-olide + H2O <=> 2,5-Dichloro-4-oxohex-2-enedioate (R06835, EC 3.1.1.45). Catalysed by carboxymethylenebutenolidase: HTY61_01585, HTY61_02290.
  L-Glutamate <=> L-Glutamine. L-Glutamine + H2O <=> L-Glutamate + Ammonia (R00256, EC 3.5.1.2, 6.3.5.5). Catalysed by carbamoyl-phosphate synthase large subunit: carB; carbamoyl-phosphate synthase small subunit: carA; phosphoribosylformylglycinamidine synthase subunit PurQ / glutaminase: purQ.
  L-Glutamate <=> D-Glutamate (R00260, EC 5.1.1.3). Catalysed by glutamate racemase: HTY61_05915.
  2-Oxoglutarate <=> L-Glutamate. 2 L-Glutamate + NADP+ <=> L-Glutamine + 2-Oxoglutarate + NADPH + H+ (R00114, EC 1.4.1.13). Catalysed by glutamate synthase (NADPH) large chain: gltB; glutamate synthase (NADPH) small chain: HTY61_18890.

Name of this pathway: Metabolic pathways - Oricola thermophila
KEGG pathway orm01100
